One subsystem of 679191.3 (emmamglass/ProbioticsAndWomensHealth), a genome-scale metabolic model of Prevotella amnii CRIS 21A-A: 9 reactions and 8 genes.
The model file names no subsystems; reactions are grouped by the subsystem or pathway that their identifiers have in BiGG, VMH, KEGG or MetaCyc, so a group may be only a fragment of its pathway.
Gene identifiers with a prefix, such as pje:CRM71_02060, appear to be sequence matches in KEGG and can belong to other species.

1. 6-Methylthiopurine 5'-Monophosphate Ribonucleotide:Diphosphate Phospho-D-Ribosyltransferase, EC 2.4.2.8
   PRPP + 6-Methylmercaptopurine <=> 6-Methylthioinosine-5'-monophosphate + PPi + H+  (cytosol)
   Genes: pje:CRM71_02060

2. 6-Thioinosine 5'-Monophosphate:Diphosphate Phospho-D-Ribosyltransferase, EC 2.4.2.8
   Mercaptopurine + PRPP <=> 6-Thioinosine 5'-monophosphate + PPi + H+  (cytosol)
   Genes: pje:CRM71_02060

3. 6-thioinosine 5'-monophosphate:NAD+ oxidoreductase, EC 1.1.1.205
   H2O + NAD + 6-Thioinosine 5'-monophosphate <=> 6-Thioxanthine 5'-monophosphate + NADH + H+  (cytosol)
   Genes: pit:PIN17_A0095

4. 6-Thioxanthine 5'-Monophosphate:L-Glutamine Amido-Ligase (Amp-Forming), EC 6.3.5.2
   6-Thioxanthine 5'-monophosphate + H2O + ATP + L-Glutamine <=> 6-Thioguanosine monophosphate + PPi + AMP + L-Glutamate + 3 H+  (cytosol)
   Genes: pje:CRM71_05040

5. 6-Thioguanosine Monophosphate:Diphosphate Phospho-D-Ribosyltransferase, EC 2.4.2.8
   Thioguanine + PRPP <=> 6-Thioguanosine monophosphate + PPi + H+  (cytosol)
   Genes: pje:CRM71_02060

6. 5-fluorouridine:phosphate alpha-D-ribosyltransferase, EC 2.4.2.3
   5-FU + Ribose 1-phosphate => 5-Fluorouridine + Phosphate  (cytosol)
   Genes: pfus:ADJ77_08725

7. ATP:5-fluorouridine 5'-phosphotransferase, EC 2.7.1.48
   5-Fluorouridine + ATP <=> 5-Fluorouridine monophosphate + ADP + H+  (cytosol)
   Genes: pmz:HMPREF0659_A7128 or pmz:HMPREF0659_A6356

8. ATP:5-fluorodeoxyuridine 5'-phosphotransferase, EC 2.7.1.21
   Floxuridine + ATP <=> 5-Fluorodeoxyuridine monophosphate + ADP + H+  (cytosol)
   Genes: pit:PIN17_A1240

9. 5'-deoxy-5-fluorocytidine aminohydrolase, EC 3.5.4.5
   5'-Deoxy-5-fluorocytidine + H2O + H+ <=> Doxifluridine + NH3  (cytosol)
   Genes: pje:CRM71_08020

Subsystem: Drug metabolism - other enzymes